Path2Models BMID000000141141: Reactions with no subsystem (part 2 of 7)
Organism: Agrobacterium radiobacter (strain K84 / ATCC BAA-868)
938 reactions and 922 genes.

123. alpha-L-fucoside fucohydrolase, EC 3.2.1.51
   H2O + alpha-L-fucoside <-> L-fucose + a primary alcohol  (intracellular)
   Genes: MetaCyc_GHU8_4693_MONOMER

124. MNXR57437_i, EC 1.11.2.3
   A + alkyl hydroperoxide <-> 2 a primary alcohol  (intracellular)
   Genes: MetaCyc_GHU8_256_MONOMER

125. MNXR61891_i, EC 3.2.1.31
   acceptor beta-D-glucuronoside + H2O <-> a primary alcohol + D-glucuronate  (intracellular)

126. MNXR63926_i, EC 1.11.1.15
   thioredoxin + alkyl hydroperoxide <-> thioredoxin disulfide + H2O + a primary alcohol  (intracellular)
   Genes: MetaCyc_GHU8_969_MONOMER

127. MNXR61450_i, EC 1.11.1.15
   [protein]-disulfide + H2O + a primary alcohol <-> alkyl hydroperoxide + 2 peptidyl-cysteine  (intracellular)
   Genes: MetaCyc_GHU8_969_MONOMER

128. MNXR61487_i, EC 2.1.1.63
   a DNA containing 6-O-methylguanine + peptidyl-cysteine <-> DNA (without 6-O-methylguanine) + a protein-S-methyl-L-cysteine  (intracellular)
   Genes: MetaCyc_GHU8_101_MONOMER or MetaCyc_GHU8_385_MONOMER or MetaCyc_GHU8_3099_MONOMER

129. MNXR37387_i, EC 1.1.2.8
   a primary alcohol + 2 an oxidized cytochrome c550 <-> aldehyde + 2 a reduced cytochrome c550  (intracellular)
   Genes: MetaCyc_GHU8_4301_MONOMER or MetaCyc_GHU8_4774_MONOMER or MetaCyc_GHU8_4884_MONOMER or MetaCyc_GHU8_659_MONOMER or MetaCyc_GHU8_818_MONOMER or MetaCyc_GHU8_1087_MONOMER or MetaCyc_GHU8_2150_MONOMER or MetaCyc_GHU8_2354_MONOMER

130. alcohol:azurin oxidoreductase, EC 1.1.9.1
   a primary alcohol + an oxidized azurin <-> aldehyde + a reduced azurin  (intracellular)
   Genes: MetaCyc_GHU8_4301_MONOMER or MetaCyc_GHU8_4774_MONOMER or MetaCyc_GHU8_4884_MONOMER or MetaCyc_GHU8_659_MONOMER or MetaCyc_GHU8_818_MONOMER or MetaCyc_GHU8_1087_MONOMER or MetaCyc_GHU8_2150_MONOMER or MetaCyc_GHU8_2354_MONOMER

131. MNXR37386_i, EC 1.1.2.7
   2 an oxidized cytochrome cL + a primary alcohol <-> 2 a reduced cytochrome cL + aldehyde  (intracellular)
   Genes: MetaCyc_GHU8_4301_MONOMER or MetaCyc_GHU8_4774_MONOMER or MetaCyc_GHU8_4884_MONOMER or MetaCyc_GHU8_659_MONOMER or MetaCyc_GHU8_818_MONOMER or MetaCyc_GHU8_1087_MONOMER or MetaCyc_GHU8_2150_MONOMER or MetaCyc_GHU8_2354_MONOMER

132. MNXR63782_i, EC 1.4.3.4
   H2O + dioxygen + monoamine <-> hydrogen peroxide + aldehyde + an alkylamine  (intracellular)
   Genes: MetaCyc_GHU8_6007_MONOMER

133. MNXR61515_i, EC 2.3.2.13
   an alkylamine + a [protein]-L-glutamine <-> NH4(+) + a protein-N5-alkylglutamine  (intracellular)
   Genes: MetaCyc_GHU8_2599_MONOMER or MetaCyc_GHU8_2997_MONOMER or MetaCyc_GHU8_2999_MONOMER

134. MNXR49238_i, EC 1.4.5.-
   NH4(+) + pyruvate + an electron-transfer-related quinol <-> D-alanine zwitterion + H2O + an electron-transfer-related quinone  (intracellular)

135. MNXR49244_i, EC 1.1.5.-
   pyruvate + an electron-transfer-related quinol <-> an electron-transfer-related quinone + (R)-lactate  (intracellular)

136. MNXR62325_i, EC 1.4.5.1
   H2O + an electron-transfer-related quinone + a D-amino acid <-> NH4(+) + a 2-oxocarboxylate + an electron-transfer-related quinol  (intracellular)
   Genes: MetaCyc_GHU8_4093_MONOMER or MetaCyc_GHU8_4190_MONOMER or MetaCyc_GHU8_4909_MONOMER or MetaCyc_GHU8_575_MONOMER

137. D-Amino-acid:oxygen oxidoreductase (deaminating), EC 1.4.3.2, 1.4.3.3
   H2O + dioxygen + a D-amino acid <-> NH4(+) + hydrogen peroxide + a 2-oxocarboxylate  (intracellular)
   Genes: MetaCyc_GHU8_5538_MONOMER or MetaCyc_GHU8_5609_MONOMER or MetaCyc_GHU8_5921_MONOMER or MetaCyc_GHU8_2589_MONOMER or MetaCyc_GHU8_3015_MONOMER

138. L-Ornithine:2-oxo-acid aminotransferase, EC 2.6.1.13
   L-ornithinium(1+) + a 2-oxocarboxylate <-> L-glutamic 5-semialdehyde zwitterion + an L-amino acid  (intracellular)
   Genes: MetaCyc_GHU8_3318_MONOMER

139. MNXR61746_i, EC 3.4.11.4
   H2O + tripeptide <-> an L-amino acid + dipeptide  (intracellular)
   Genes: MetaCyc_GHU8_4210_MONOMER

140. MNXR61739_i, EC 3.4.11.1, 3.4.11.14, 3.4.11.16, 3.4.11.9, 3.4.16.5, 3.4.17.1, 3.4.17.18, 3.4.17.19
   H2O + a peptide <-> an L-amino acid + a peptide  (intracellular)
   Genes: MetaCyc_GHU8_299_MONOMER or MetaCyc_GHU8_373_MONOMER or MetaCyc_GHU8_1070_MONOMER or MetaCyc_GHU8_1295_MONOMER or MetaCyc_GHU8_4632_MONOMER or MetaCyc_GHU8_2298_MONOMER

141. MNXR61958_i, EC 2.3.2.2
   5-L-glutamyl amino acid + a peptide <-> a (5-L-glutamyl)-L-peptide + an L-amino acid  (intracellular)
   Genes: MetaCyc_GHU8_4141_MONOMER or MetaCyc_GHU8_5146_MONOMER or MetaCyc_GHU8_5153_MONOMER or MetaCyc_GHU8_5347_MONOMER or MetaCyc_GHU8_2780_MONOMER

142. MNXR61741_i, EC 3.4.11.-, 3.4.11.13, 3.4.11.22, 3.4.11.23
   H2O + protein polypeptide chain <-> an L-amino acid + a peptide  (intracellular)
   Genes: MetaCyc_GHU8_373_MONOMER or MetaCyc_GHU8_1070_MONOMER

143. MNXR61750_i, EC 3.4.13.19
   dipeptide <-> 2 an L-amino acid  (intracellular)
   Genes: MetaCyc_GHU8_4120_MONOMER or MetaCyc_GHU8_3681_MONOMER

144. MNXR61742_i, EC 3.4.11.15, 3.4.11.20, 3.4.11.21, 3.4.11.3, 3.4.11.6, 3.4.18.1, 3.4.21.-, 3.4.21.1, 3.4.21.10, 3.4.21.100, 3.4.21.102, 3.4.21.103, 3.4.21.106, 3.4.21.107, 3.4.21.108, 3.4.21.109, 3.4.21.112, 3.4.21.117, 3.4.21.118, 3.4.21.12, 3.4.21.19, 3.4.21.2, 3.4.21.20, 3.4.21.25, 3.4.21.26, 3.4.21.3, 3.4.21.34, 3.4.21.35, 3.4.21.36, 3.4.21.37, 3.4.21.39, 3.4.21.4, 3.4.21.48, 3.4.21.49, 3.4.21.50, 3.4.21.53, 3.4.21.57, 3.4.21.59, 3.4.21.61, 3.4.21.62, 3.4.21.63, 3.4.21.64, 3.4.21.65, 3.4.21.66, 3.4.21.67, 3.4.21.70, 3.4.21.71, 3.4.21.76, 3.4.21.78, 3.4.21.79, 3.4.21.80, 3.4.21.81, 3.4.21.82, 3.4.21.90, 3.4.21.91, 3.4.21.92, 3.4.21.93, 3.4.21.94, 3.4.21.96, 3.4.21.97, 3.4.21.99, 3.4.22.1, 3.4.22.10, 3.4.22.15, 3.4.22.16, 3.4.22.2, 3.4.22.25, 3.4.22.27, 3.4.22.3, 3.4.22.30, 3.4.22.31, 3.4.22.32, 3.4.22.33, 3.4.22.34, 3.4.22.35, 3.4.22.37, 3.4.22.38, 3.4.22.39, 3.4.22.41, 3.4.22.42, 3.4.22.43, 3.4.22.44, 3.4.22.46, 3.4.22.47, 3.4.22.48, 3.4.22.50, 3.4.22.51, 3.4.22.52, 3.4.22.6, 3.4.22.67, 3.4.22.7, 3.4.22.8, 3.4.23.1, 3.4.23.12, 3.4.23.16, 3.4.23.18, 3.4.23.19, 3.4.23.2, 3.4.23.20, 3.4.23.21, 3.4.23.22, 3.4.23.23, 3.4.23.24, 3.4.23.25, 3.4.23.26, 3.4.23.28, 3.4.23.29, 3.4.23.3, 3.4.23.30, 3.4.23.31, 3.4.23.32, 3.4.23.34, 3.4.23.40, 3.4.23.41, 3.4.23.42, 3.4.23.44, 3.4.23.47, 3.4.23.49, 3.4.23.5, 3.4.24.1, 3.4.24.11, 3.4.24.12, 3.4.24.15, 3.4.24.17, 3.4.24.18, 3.4.24.20, 3.4.24.21, 3.4.24.22, 3.4.24.23, 3.4.24.24, 3.4.24.25, 3.4.24.26, 3.4.24.27, 3.4.24.28, 3.4.24.29, 3.4.24.30, 3.4.24.31, 3.4.24.33, 3.4.24.34, 3.4.24.35, 3.4.24.36, 3.4.24.37, 3.4.24.38, 3.4.24.39, 3.4.24.40, 3.4.24.41, 3.4.24.42, 3.4.24.43, 3.4.24.44, 3.4.24.45, 3.4.24.46, 3.4.24.47, 3.4.24.48, 3.4.24.49, 3.4.24.50, 3.4.24.51, 3.4.24.52, 3.4.24.53, 3.4.24.54, 3.4.24.6, 3.4.24.60, 3.4.24.61, 3.4.24.62, 3.4.24.63, 3.4.24.65, 3.4.24.66, 3.4.24.67, 3.4.24.69, 3.4.24.72, 3.4.24.73, 3.4.24.74, 3.4.24.78, 3.4.24.81, 3.4.24.83, 3.4.24.85, 3.4.25.1, 5.3.4.1
   protein polypeptide chain <-> a peptide  (intracellular)
   Genes: MetaCyc_GHU8_6342_MONOMER or MetaCyc_GHU8_6227_MONOMER or MetaCyc_GHU8_2963_MONOMER or MetaCyc_GHU8_3950_MONOMER or MetaCyc_GHU8_5306_MONOMER or MetaCyc_GHU8_888_MONOMER or MetaCyc_GHU8_2816_MONOMER or MetaCyc_GHU8_3666_MONOMER or MetaCyc_GHU8_4592_MONOMER or MetaCyc_GHU8_1711_MONOMER or MetaCyc_GHU8_3200_MONOMER or MetaCyc_GHU8_301_MONOMER or MetaCyc_GHU8_1407_MONOMER or MetaCyc_GHU8_3466_MONOMER or MetaCyc_GHU8_3614_MONOMER or MetaCyc_GHU8_4139_MONOMER or MetaCyc_GHU8_3808_MONOMER

145. MNXR61809_i, EC 3.4.24.57
   H2O + a O-sialoglycoprotein <-> a peptide  (intracellular)
   Genes: MetaCyc_GHU8_514_MONOMER

146. MNXR61807_i, EC 3.4.24.-, 3.4.24.55, 3.4.24.76, 3.4.24.77
   H2O + protein polypeptide chain <-> a peptide  (intracellular)
   Genes: MetaCyc_GHU8_3950_MONOMER or MetaCyc_GHU8_5306_MONOMER or MetaCyc_GHU8_888_MONOMER or MetaCyc_GHU8_2816_MONOMER or MetaCyc_GHU8_3666_MONOMER

147. MNXR61783_i, EC 3.4.21.83, 3.4.24.16, 3.4.24.70
   oligopeptide <-> a peptide  (intracellular)
   Genes: MetaCyc_GHU8_3950_MONOMER or MetaCyc_GHU8_5306_MONOMER or MetaCyc_GHU8_888_MONOMER or MetaCyc_GHU8_1118_MONOMER or MetaCyc_GHU8_2816_MONOMER or MetaCyc_GHU8_3666_MONOMER

148. MNXR61801_i, EC 3.4.23.43
   a cleaved type IV prepillin + a peptide <-> a type IV prepillin  (intracellular)
   Genes: MetaCyc_GHU8_289_MONOMER

149. MNXR61786_i, EC 3.4.21.89
   H2O + a peptide with a leader sequence <-> a leader sequence + a peptide  (intracellular)
   Genes: MetaCyc_GHU8_1229_MONOMER or MetaCyc_GHU8_3228_MONOMER

150. MNXR61806_i, EC 3.4.24.32, 3.5.1.28
   H2O + peptidoglycan <-> N-acetylmuramate + a peptide  (intracellular)
   Genes: MetaCyc_GHU8_1489_MONOMER or MetaCyc_GHU8_2331_MONOMER

151. MNXR61744_i, EC 3.4.11.18
   H2O + a protein with N-terminal methionine <-> L-methionine zwitterion + a peptide  (intracellular)
   Genes: MetaCyc_GHU8_5489_MONOMER or MetaCyc_GHU8_1660_MONOMER or MetaCyc_GHU8_1677_MONOMER or MetaCyc_GHU8_2562_MONOMER

152. MNXR49040_i, EC 2.8.1.6
   H(+) + biotin + 2 5'-deoxyadenosine + 2 L-methionine zwitterion + an unsulfurated sulfur acceptor <-> dethiobiotin(1-) + 2 S-adenosyl-L-methionine + S-sulfanyl-[acceptor]  (intracellular)
   Genes: MetaCyc_GHU8_2868_MONOMER

153. MNXR49860_i, EC 2.8.1.-
   H(+) + S-adenosyl-L-homocysteine + 5'-deoxyadenosine + L-methionine zwitterion + an unsulfurated sulfur acceptor + 2-methylthio-N-6-isopentyl adenosine-37 tRNA <-> 2 S-adenosyl-L-methionine + N-6-isopentyl adenosine-37 tRNA + S-sulfanyl-[acceptor]  (intracellular)
   Genes: MetaCyc_GHU8_518_MONOMER or MetaCyc_GHU8_3371_MONOMER

154. MNXR17541_i, EC 2.1.1.-
   H(+) + S-adenosyl-L-homocysteine + cobalt-precorrin-7 <-> S-adenosyl-L-methionine + cobalt-precorrin-6B  (intracellular)
   Genes: MetaCyc_GHU8_5876_MONOMER

155. MNXR1262_i
   H(+) + cobalt-precorrin-6A + NADPH <-> cobalt-precorrin-6B + NADP(+)  (intracellular)
   Genes: MetaCyc_GHU8_5877_MONOMER

156. MNXR24442_i, EC 1.1.1.100
   NADPH + a 3-oxo-behenoyl-[acp] <-> NADP(+) + a (R)-3-hydroxybehenoyl-[acp]  (intracellular)
   Genes: MetaCyc_GHU8_6590_MONOMER or MetaCyc_GHU8_4253_MONOMER or MetaCyc_GHU8_4254_MONOMER or MetaCyc_GHU8_6092_MONOMER or MetaCyc_GHU8_863_MONOMER or MetaCyc_GHU8_1171_MONOMER or MetaCyc_GHU8_1409_MONOMER or MetaCyc_GHU8_2888_MONOMER or MetaCyc_GHU8_3464_MONOMER or MetaCyc_GHU8_3825_MONOMER

157. MNXR20356_i, EC 1.18.1.2
   H(+) + an oxidized flavodoxin + NADPH <-> a reduced flavodoxin + NADP(+)  (intracellular)
   Genes: MetaCyc_GHU8_4872_MONOMER or MetaCyc_GHU8_1764_MONOMER

158. MNXR24365_i
   H2O + dATP + an oxidized flavodoxin <-> ATP + a reduced flavodoxin  (intracellular)

159. MNXR24363_i
   H2O + dCTP(3-) + an oxidized flavodoxin <-> a reduced flavodoxin + CTP(3-)  (intracellular)

160. MNXR24364_i
   H2O + an oxidized flavodoxin + dUTP(3-) <-> UTP (3-) + a reduced flavodoxin  (intracellular)

161. MNXR24366_i
   H2O + dGTP(3-) + an oxidized flavodoxin <-> a reduced flavodoxin + GTP  (intracellular)

162. MNXR24870_i, EC 2.7.7.59
   diphosphate(3-) + a uridylylated PII protein <-> a PII protein + UTP (3-)  (intracellular)
   Genes: MetaCyc_GHU8_507_MONOMER

163. MNXR14429_i, EC 3.1.3.2, 3.6.1.29, 3.6.1.5
   H(+) + 2 H(+) + UMP(2-) + 2 phosphate <-> UTP (3-) + 2 H2O  (intracellular)

164. MNXR9881_i, EC 3.6.1.5
   2 H2O + CTP(3-) <-> H(+) + 2 H(+) + CMP + 2 phosphate  (intracellular)

165. MNXR63932_i, EC 2.7.7.41
   H(+) + a 1,2-diacylglycerol-3-phosphate + CTP(3-) <-> diphosphate(3-) + a CDP-2,3,4-saturated-diacylglycerol  (intracellular)
   Genes: MetaCyc_GHU8_1722_MONOMER or MetaCyc_GHU8_2843_MONOMER

166. MNXR64149_i, EC 6.2.1.-
   diphosphate(3-) + AMP + a straight chain 2,3,4-saturated fatty acyl CoA <-> CoA + ATP + a straight chain 2,3,4-saturated fatty acid  (intracellular)
   Genes: MetaCyc_GHU8_4015_MONOMER or MetaCyc_GHU8_4356_MONOMER or MetaCyc_GHU8_5619_MONOMER or MetaCyc_GHU8_589_MONOMER

167. MNXR64148_i, EC 1.2.1.-
   H2O + fatty aldehyde + NAD(+) <-> 2 H(+) + NADH(2-) + a straight chain 2,3,4-saturated fatty acid  (intracellular)

168. MNXR61444_i, EC 1.1.1.211, 1.1.1.35
   H(+) + NADH(2-) + 3-oxo-fatty acyl-CoA(4-) <-> a (3S)-3-hydroxyacyl-CoA + NAD(+)  (intracellular)
   Genes: MetaCyc_GHU8_5617_MONOMER or MetaCyc_GHU8_2770_MONOMER or MetaCyc_GHU8_4961_MONOMER or MetaCyc_GHU8_3247_MONOMER

169. MNXR20333_i, EC 4.2.1.17, 4.2.1.74
   H2O + a trans-2-enoyl-CoA <-> a (3S)-3-hydroxyacyl-CoA  (intracellular)
   Genes: MetaCyc_GHU8_3945_MONOMER or MetaCyc_GHU8_4962_MONOMER or MetaCyc_GHU8_6097_MONOMER or MetaCyc_GHU8_473_MONOMER or MetaCyc_GHU8_647_MONOMER or MetaCyc_GHU8_921_MONOMER or MetaCyc_GHU8_1065_MONOMER or MetaCyc_GHU8_1705_MONOMER or MetaCyc_GHU8_2480_MONOMER or MetaCyc_GHU8_2481_MONOMER

170. MNXR20609_i, EC 5.1.2.3
   a (3R)-3-hydroxyacyl-CoA <-> a (3S)-3-hydroxyacyl-CoA  (intracellular)
   Genes: MetaCyc_GHU8_647_MONOMER

171. Dihydrolipoamide:NAD+ oxidoreductase, EC 1.8.1.4
   H(+) + NADH(2-) + lipoamide <-> (R)-dihydrolipoamide + NAD(+)  (intracellular)
   Genes: MetaCyc_GHU8_1741_MONOMER or MetaCyc_GHU8_3354_MONOMER

172. MNXR22324_i, EC 1.1.1.35
   H(+) + NADH(2-) + 3,22-dioxochol-4-en-24-oyl-CoA <-> NAD(+) + 22-hydroxy-3-oxochol-4-en-24-oyl-CoA  (intracellular)
   Genes: MetaCyc_GHU8_4961_MONOMER or MetaCyc_GHU8_5617_MONOMER or MetaCyc_GHU8_2770_MONOMER or MetaCyc_GHU8_3247_MONOMER

173. MNXR20269_i, EC 1.1.1.122
   H(+) + NADH(2-) + a D-threo-aldono-1,5-lactone <-> a D-threo-aldose + NAD(+)  (intracellular)
   Genes: MetaCyc_GHU8_5845_MONOMER or MetaCyc_GHU8_6076_MONOMER

174. MNXR22552_i, EC 1.1.1.-
   NADH(2-) + CO(2) + D-ribulose 5-phosphate(2-) <-> 6-phosphonatooxy-D-gluconate + NAD(+)  (intracellular)

175. MNXR22345_i, EC 1.1.1.35
   H(+) + NADH(2-) + 3-[(3aS,4S,5R,7aS)-5-hydroxy-7a-methyl-1-oxo-octahydro-1H-inden-4-yl]-3-oxopropanoyl-CoA <-> NAD(+) + 3-[(3aS,4S,5R,7aS)-5-hydroxy-7a-methyl-1-oxo-octahydro-1H-inden-4-yl]-3-hydroxypropanoyl-CoA  (intracellular)
   Genes: MetaCyc_GHU8_4961_MONOMER or MetaCyc_GHU8_5617_MONOMER or MetaCyc_GHU8_2770_MONOMER or MetaCyc_GHU8_3247_MONOMER

176. MNXR22344_i, EC 4.2.1.-
   H2O + (2E)-3-[(3aS,4S,5R,7aS)-5-hydroxy-7a-methyl-1-oxo-octahydro-1H-inden-4-yl]prop-2-enoyl-CoA <-> 3-[(3aS,4S,5R,7aS)-5-hydroxy-7a-methyl-1-oxo-octahydro-1H-inden-4-yl]-3-hydroxypropanoyl-CoA  (intracellular)

177. MNXR61952_i, EC 1.1.1.48
   H(+) + NADH(2-) + D-glucono-1,4-lactone <-> beta-D-galactose + NAD(+)  (intracellular)
   Genes: MetaCyc_GHU8_1298_MONOMER

178. MNXR8754_i, EC 5.1.3.3, 5.1.3.-
   beta-D-galactose <-> alpha-D-galactose  (intracellular)
   Genes: MetaCyc_GHU8_6685_MONOMER or MetaCyc_GHU8_3620_MONOMER

179. MNXR20373_i, EC 2.7.1.6
   H(+) + alpha-D-galactose 1-phosphate(2-) + ADP <-> ATP + alpha-D-galactose  (intracellular)

180. MNXR21524_i, EC 3.2.1.22
   stachyose + H2O <-> alpha-D-galactose + raffinose  (intracellular)
   Genes: MetaCyc_GHU8_4895_MONOMER or MetaCyc_GHU8_5834_MONOMER or MetaCyc_GHU8_5839_MONOMER

181. MNXR20123_i, EC 3.2.1.22
   H2O + beta-melibiose <-> beta-D-glucose + alpha-D-galactose  (intracellular)
   Genes: MetaCyc_GHU8_4895_MONOMER or MetaCyc_GHU8_5834_MONOMER or MetaCyc_GHU8_5839_MONOMER

182. MNXR39730_i, EC 2.4.1.25
   beta-D-glucose + alpha-maltotetraose <-> alpha-maltotriose + beta-maltose  (intracellular)

183. MNXR39720_i, EC 3.2.1.20
   H2O + alpha-maltotriose <-> beta-maltose + alpha-D-glucose  (intracellular)
   Genes: MetaCyc_GHU8_733_MONOMER or MetaCyc_GHU8_2546_MONOMER

184. MNXR37180_i, EC 2.3.1.79
   CoA + 1-O-acetylmaltose <-> acetyl-CoA(4-) + beta-maltose  (intracellular)
   Genes: MetaCyc_GHU8_1613_MONOMER or MetaCyc_GHU8_3439_MONOMER

185. MNXR63950_i, EC 2.3.1.16, 2.3.1.n11
   CoA + 3-oxo-5,6-dehydrosuberyl-CoA <-> acetyl-CoA(4-) + 2,3-dehydroadipyl-CoA  (intracellular)
   Genes: MetaCyc_GHU8_5795_MONOMER

186. MNXR63951_i, EC 4.2.1.17
   H2O + 2,3-dehydroadipyl-CoA <-> 3-hydroxyadipyl-CoA  (intracellular)
   Genes: MetaCyc_GHU8_3945_MONOMER or MetaCyc_GHU8_4962_MONOMER or MetaCyc_GHU8_6097_MONOMER or MetaCyc_GHU8_473_MONOMER or MetaCyc_GHU8_647_MONOMER or MetaCyc_GHU8_921_MONOMER or MetaCyc_GHU8_1065_MONOMER or MetaCyc_GHU8_1705_MONOMER or MetaCyc_GHU8_2480_MONOMER or MetaCyc_GHU8_2481_MONOMER

187. MNXR22346_i, EC 3.1.2.-
   H2O + 3-[(3aS,4S,5R,7aS)-5-hydroxy-7a-methyl-1-oxo-octahydro-1H-inden-4-yl]-3-oxopropanoyl-CoA <-> H(+) + 3-[(3aS,4S,5R,7aS)-5-hydroxy-7a-methyl-1-oxo-octahydro-1H-indene-4-carboxylate + acetyl-CoA(4-)  (intracellular)

188. MNXR20687_i
   acetoacetate + L-3-aminobutanoyl-CoA(3-) <-> acetyl-CoA(4-) + (5S)-5-amino-3-oxohexanoic acid zwitterion  (intracellular)

189. MNXR19386_i, EC 2.3.1.180
   CoA + CO(2) + an acetoacetyl-[acp] <-> acetyl-CoA(4-) + a malonyl-[acp]  (intracellular)
   Genes: MetaCyc_GHU8_129_MONOMER or MetaCyc_GHU8_1284_MONOMER or MetaCyc_GHU8_1362_MONOMER or MetaCyc_GHU8_1863_MONOMER or MetaCyc_GHU8_2151_MONOMER or MetaCyc_GHU8_2152_MONOMER

190. MNXR37315_i, EC 2.3.1.41
   a 3-oxo-cis-Δ7-tetradecenoyl-[acp] + CO(2) + holo-[acyl-carrier protein] <-> a cis-Δ5-dodecenoyl-[acp] + a malonyl-[acp]  (intracellular)

191. MNXR24132_i, EC 1.3.1.10
   H(+) + a trans-Δ3-cis-Δ5-dodecenoyl-[acp] + NADPH <-> a cis-Δ5-dodecenoyl-[acp] + NADP(+)  (intracellular)

192. MNXR64024_i, EC 1.1.1.100
   H(+) + a cis,cis-delta5,23-3-oxo-C42:2-[acp] + NADPH <-> a cis,cis-delta5,23-3-hydroxyC42:2-[acp] + NADP(+)  (intracellular)
   Genes: MetaCyc_GHU8_6590_MONOMER or MetaCyc_GHU8_4253_MONOMER or MetaCyc_GHU8_4254_MONOMER or MetaCyc_GHU8_6092_MONOMER or MetaCyc_GHU8_863_MONOMER or MetaCyc_GHU8_1171_MONOMER or MetaCyc_GHU8_1409_MONOMER or MetaCyc_GHU8_2888_MONOMER or MetaCyc_GHU8_3464_MONOMER or MetaCyc_GHU8_3825_MONOMER

193. MNXR62894_i, EC 1.1.1.36
   H(+) + 3-oxo-fatty acyl-CoA(4-) + NADPH <-> NADP(+) + a (3R)-3-hydroxyacyl-CoA  (intracellular)
   Genes: MetaCyc_GHU8_4082_MONOMER or MetaCyc_GHU8_4821_MONOMER or MetaCyc_GHU8_3642_MONOMER

194. MNXR22911_i, EC 4.2.1.119
   H2O + a trans-2-enoyl-CoA <-> a (3R)-3-hydroxyacyl-CoA  (intracellular)
   Genes: MetaCyc_GHU8_3945_MONOMER or MetaCyc_GHU8_4962_MONOMER or MetaCyc_GHU8_6097_MONOMER or MetaCyc_GHU8_473_MONOMER or MetaCyc_GHU8_647_MONOMER or MetaCyc_GHU8_921_MONOMER or MetaCyc_GHU8_1065_MONOMER or MetaCyc_GHU8_1705_MONOMER or MetaCyc_GHU8_2480_MONOMER or MetaCyc_GHU8_2481_MONOMER

195. MNXR22956_i, EC 4.2.1.17
   a cis-2-enoyl-CoA + H2O <-> a (3R)-3-hydroxyacyl-CoA  (intracellular)
   Genes: MetaCyc_GHU8_3945_MONOMER or MetaCyc_GHU8_4962_MONOMER or MetaCyc_GHU8_6097_MONOMER or MetaCyc_GHU8_473_MONOMER or MetaCyc_GHU8_647_MONOMER or MetaCyc_GHU8_921_MONOMER or MetaCyc_GHU8_1065_MONOMER or MetaCyc_GHU8_1705_MONOMER or MetaCyc_GHU8_2480_MONOMER or MetaCyc_GHU8_2481_MONOMER

196. MNXR64017_i, EC 1.1.1.100
   H(+) + a cis,cis-delta15,33-3-oxo-C52:2-[acp] + NADPH <-> a cis,cis-delta15,33-3-hydroxy C52:2-[acp] + NADP(+)  (intracellular)
   Genes: MetaCyc_GHU8_6590_MONOMER or MetaCyc_GHU8_4253_MONOMER or MetaCyc_GHU8_4254_MONOMER or MetaCyc_GHU8_6092_MONOMER or MetaCyc_GHU8_863_MONOMER or MetaCyc_GHU8_1171_MONOMER or MetaCyc_GHU8_1409_MONOMER or MetaCyc_GHU8_2888_MONOMER or MetaCyc_GHU8_3464_MONOMER or MetaCyc_GHU8_3825_MONOMER

197. MNXR23932_i, EC 1.1.1.100
   H(+) + a 3-oxo-stearoyl-[acp] + NADPH <-> a (R)-3-hydroxystearoyl-[acp] + NADP(+)  (intracellular)

198. MNXR23933_i, EC 4.2.1.59
   a trans-octadec-2-enoyl-[acp] + H2O <-> a (R)-3-hydroxystearoyl-[acp]  (intracellular)

199. MNXR63284_i, EC 1.1.1.36
   H(+) + NADPH + acetoacetyl-CoA <-> (R)-3-hydroxybutanoyl-CoA(4-) + NADP(+)  (intracellular)
   Genes: MetaCyc_GHU8_4961_MONOMER or MetaCyc_GHU8_3247_MONOMER

200. MNXR63991_i, EC 2.3.1.-
   CoA + a poly-β-hydroxybutyrate <-> (R)-3-hydroxybutanoyl-CoA(4-) + a poly-β-hydroxybutyrate  (intracellular)
   Genes: MetaCyc_GHU8_1662_MONOMER

201. MNXR61633_i, EC 3.1.1.75
   (R)-3-hydroxybutanoate + a poly-β-hydroxybutyrate <-> H2O + a poly-β-hydroxybutyrate  (intracellular)
   Genes: MetaCyc_GHU8_18_MONOMER

202. MNXR64080_i, EC 1.1.1.100
   H(+) + a cis-delta5-3-oxo-C24:1-[acp] + NADPH <-> a cis-delta5-3-hydroxyC24:1-[acp] + NADP(+)  (intracellular)

203. MNXR22677_i
   H(+) + N-acetyl-L-2-aminoadipate 6-phosphate + NADPH <-> N-acetyl-L-2-aminoadipate semialdehyde + NADP(+) + phosphate  (intracellular)
   Genes: MetaCyc_GHU8_1387_MONOMER

204. MNXR64056_i, EC 1.1.1.100
   H(+) + a cis,cis-delta7,25-3-oxo-C44:2-[acp] + NADPH <-> a cis,cis-delta7,25-3-hydroxyC44:2-[acp] + NADP(+)  (intracellular)
   Genes: MetaCyc_GHU8_6590_MONOMER or MetaCyc_GHU8_4253_MONOMER or MetaCyc_GHU8_4254_MONOMER or MetaCyc_GHU8_6092_MONOMER or MetaCyc_GHU8_863_MONOMER or MetaCyc_GHU8_1171_MONOMER or MetaCyc_GHU8_1409_MONOMER or MetaCyc_GHU8_2888_MONOMER or MetaCyc_GHU8_3464_MONOMER or MetaCyc_GHU8_3825_MONOMER

205. MNXR62742_i, EC 1.1.1.100
   H(+) + NADPH + a 3-oxo-docosapentaenoyl [acp] <-> NADP(+) + 3R-hydroxy-docosapentaenoyl [acp]  (intracellular)

206. MNXR20969_i, EC 1.1.1.100
   H(+) + a 3-oxo-cis-Δ9-hexadecenoyl-[acp] + NADPH <-> a 3R-hydroxy cis Δ9-hexadecenoyl-[acp] + NADP(+)  (intracellular)

207. MNXR20970_i, EC 4.2.1.59
   a 3R-hydroxy cis Δ9-hexadecenoyl-[acp] <-> a trans-Δ3-cis-Δ9-hexadecenoyl-[acp] + H2O  (intracellular)

208. MNXR20971_i, EC 1.3.1.10
   H(+) + a trans-Δ3-cis-Δ9-hexadecenoyl-[acp] + NADPH <-> NADP(+) + a palmitoleoyl-[acp]  (intracellular)

209. MNXR37888_i, EC 3.1.2.14
   H2O + a palmitoleoyl-[acp] <-> H(+) + holo-[acyl-carrier protein] + palmitoleate  (intracellular)

210. MNXR37479_i
   intracellular S0 + holo-[acyl-carrier protein] <-> a perthiol + intracellular S0  (intracellular)

211. MNXR37480_i
   a DsrEFH complex + a perthiol <-> [DsrEFH complex] persulfide + holo-[acyl-carrier protein]  (intracellular)

212. MNXR21810_i
   a DsrEFH complex + [DsrC] persulfide <-> [DsrEFH complex] persulfide + a DsrC sulfur carrier protein  (intracellular)

213. MNXR21790_i, EC 1.8.99.1
   3 H2O + [DsrC] persulfide <-> HSO(3)(-) + a DsrC sulfur carrier protein  (intracellular)
   Genes: MetaCyc_GHU8_2942_MONOMER

214. MNXR21792_i
   a DsrC protein with an intramolecular disulfide bond <-> a DsrC sulfur carrier protein  (intracellular)

215. O3-acetyl-L-serine:thiosulfate 2-amino-2-carboxyethyltransferase (reducing, L-cysteine-forming), EC 2.5.1.47, 2.5.1.49, 4.2.99.8
   H(+) + thioredoxin + trioxidosulfanidosulfate(1-) + O-acetyl-L-serine zwitterion <-> thioredoxin disulfide + acetate + L-cysteine zwitterion + HSO(3)(-)  (intracellular)
   Genes: Arad_0552 or Arad_2081 or Arad_1818

216. citrate oxaloacetate-lyase (forming acetate from the pro-S carboxymethyl group of citrate), EC 4.1.3.6
   citrate <-> acetate + oxaloacetate  (intracellular)
   Genes: Arad_4903 or Arad_2236 or Arad_2445 or Arad_2446 or MetaCyc_GHU8_3818_MONOMER

217. O3-Acetyl-L-serine acetate-lyase (adding hydrogen sulfide), EC 2.5.1.47
   2 H(+) + acetate + L-selenocysteine zwitterion <-> H(+) + O-acetyl-L-serine zwitterion + hydrogen selenide  (intracellular)
   Genes: MetaCyc_GHU8_6494_MONOMER or MetaCyc_GHU8_6569_MONOMER or MetaCyc_GHU8_430_MONOMER or MetaCyc_GHU8_1605_MONOMER

218. MNXR62703_i
   H(+) + NADPH + glutathioselenol(1-) <-> NADP(+) + glutathione + hydrogen selenide  (intracellular)

219. MNXR62701_i
   H(+) + NADPH + selenodiglutathione(2-) <-> H(+) + NADP(+) + glutathione + glutathioselenol(1-)  (intracellular)

220. MNXR62674_i, EC 1.8.4.9
   3 H(+) + selenous acid + AMP + glutathione disulfide(2-) <-> 2 H(+) + adenosine 5'-phosphoselenate + 2 glutathione  (intracellular)

221. MNXR20655_i, EC 1.8.4.-
   2 glutathione + an oxidized glutaredoxin <-> glutathione disulfide(2-) + a reduced glutaredoxin  (intracellular)

222. MNXR24028_i, EC 1.20.4.1
   H2O + arsenite(1-) + an oxidized glutaredoxin <-> a reduced glutaredoxin + arsenate(2-)  (intracellular)
   Genes: MetaCyc_GHU8_376_MONOMER or MetaCyc_GHU8_1215_MONOMER or MetaCyc_GHU8_3126_MONOMER

223. MNXR37677_i, EC 2.4.2.1
   purine ribonucleoside + arsenate(2-) <-> ribose-1-arsenate + purine nucleobase  (intracellular)
   Genes: MetaCyc_GHU8_277_MONOMER

224. MNXR22786_i
   H(+) + ribose-1-arsenate + dihydrolipoate <-> lipoate + aldehydo-D-ribose + arsenite(1-)  (intracellular)
   Genes: MetaCyc_GHU8_376_MONOMER or MetaCyc_GHU8_1215_MONOMER or MetaCyc_GHU8_3126_MONOMER

225. MNXR62118_i, EC 2.7.1.15
   H(+) + ADP + D-ribose 5-phosphate <-> aldehydo-D-ribose + ATP  (intracellular)
   Genes: MetaCyc_GHU8_6038_MONOMER or MetaCyc_GHU8_530_MONOMER

226. MNXR24172_i, EC 3.2.2.1
   H2O + guanosine <-> aldehydo-D-ribose + guanine  (intracellular)

227. MNXR5507_i, EC 3.2.2.-
   H2O + cytidine <-> aldehydo-D-ribose + cytosine  (intracellular)

228. MNXR6175_i, EC 3.2.2.3
   H2O + uridine <-> uracil + aldehydo-D-ribose  (intracellular)

229. MNXR24255_i
   beta-D-ribose <-> aldehydo-D-ribose  (intracellular)

230. MNXR20082_i, EC 3.2.2.7
   H2O + adenosine <-> adenine + aldehydo-D-ribose  (intracellular)

231. MNXR21687_i, EC 2.4.2.1
   5'-deoxy-5'-fluoroadenosine + phosphate <-> 5-fluoro-5-deoxy-D-ribose-1-phosphate + adenine  (intracellular)
   Genes: MetaCyc_GHU8_277_MONOMER

232. MNXR21688_i, EC 5.3.1.-
   5-fluoro-5-deoxy-D-ribose-1-phosphate <-> 5-fluoro-5-deoxy-d-ribulose-1-phosphate  (intracellular)

233. MNXR21689_i
   fluoroacetaldehyde + glycerone phosphate <-> 5-fluoro-5-deoxy-d-ribulose-1-phosphate  (intracellular)

234. MNXR24120_i, EC 2.4.99.17
   2 H(+) + an epoxyqueuosine34 in tRNA + adenine + L-methionine zwitterion <-> a 7-aminomethyl-7-deazaguanosine34 in tRNA + S-adenosyl-L-methionine  (intracellular)
   Genes: MetaCyc_GHU8_1857_MONOMER

235. MNXR63854_i, EC 2.4.2.29
   7-ammoniomethyl-7-deazaguanine + a guanine34 in tRNA <-> a 7-aminomethyl-7-deazaguanosine34 in tRNA + guanine  (intracellular)
   Genes: MetaCyc_GHU8_1858_MONOMER

236. MNXR9218_i, EC 2.1.1.195
   2 H(+) + S-adenosyl-L-homocysteine + cobalt-precorrin-6A <-> S-adenosyl-L-methionine + cobalt-precorrin-5B  (intracellular)

237. MNXR9226_i, EC 3.7.1.12
   H2O + cobalt-precorrin-5A <-> H(+) + cobalt-precorrin-5B + acetaldehyde  (intracellular)

238. pyruvate carboxy-lyase (acetaldehyde-forming), EC 4.1.1.1, 4.1.1.7, 4.1.1.72, 4.1.1.74, 4.1.1.82
   H(+) + pyruvate <-> CO(2) + acetaldehyde  (intracellular)
   Genes: MetaCyc_GHU8_4069_MONOMER or MetaCyc_GHU8_4073_MONOMER or MetaCyc_GHU8_5076_MONOMER

239. MNXR1047_i, EC 1.11.1.6
   2 H2O + acetaldehyde <-> hydrogen peroxide + ethanol  (intracellular)
   Genes: MetaCyc_GHU8_6600_MONOMER or MetaCyc_GHU8_4126_MONOMER or MetaCyc_GHU8_5703_MONOMER

240. MNXR63891_i, EC 4.1.2.5
   2-amino-3-hydroxybutanoic acid <-> glycine + acetaldehyde  (intracellular)
   Genes: MetaCyc_GHU8_1347_MONOMER or MetaCyc_GHU8_2976_MONOMER

241. fluoroacetaldehyde:L-threonine aldehydetransferase, EC 2.2.1.8
   4-fluoro-L-threonine zwitterion + acetaldehyde <-> L-threonine zwitterion + fluoroacetaldehyde  (intracellular)

242. fluoroacetaldehyde:NAD+ oxidoreductase, EC 1.2.1.69
   H2O + fluoroacetaldehyde + NAD(+) <-> 2 H(+) + NADH(2-) + fluoroacetate  (intracellular)

243. MNXR37199_i, EC 1.1.1.18
   H(+) + NADH(2-) + 2D-2,3,5/4,6-pentahydroxycyclohexanone <-> myo-inositol + NAD(+)  (intracellular)
   Genes: MetaCyc_GHU8_4794_MONOMER or MetaCyc_GHU8_5055_MONOMER or MetaCyc_GHU8_5912_MONOMER or MetaCyc_GHU8_87_MONOMER or MetaCyc_GHU8_97_MONOMER or MetaCyc_GHU8_399_MONOMER or MetaCyc_GHU8_2610_MONOMER or MetaCyc_GHU8_2644_MONOMER

244. MNXR63492_i, EC 2.4.1.-
   myo-inositol + D-galactosylononitol <-> 1D-4-O-methyl-myo-inositol + galactinol  (intracellular)
   Genes: MetaCyc_GHU8_3716_MONOMER

245. MNXR62244_i, EC 3.1.3.25
   myo-inositol + phosphate <-> 1D-myo-inositol (5)-monophosphate + H2O  (intracellular)
   Genes: MetaCyc_GHU8_2915_MONOMER

246. MNXR58022_i, EC 3.1.3.25
   H2O + 1D-myo-inositol 6-phosphate(2-) <-> myo-inositol + phosphate  (intracellular)
   Genes: MetaCyc_GHU8_2915_MONOMER

247. MNXR63326_i
   H2O + 1D-myo-inositol (2) monophosphate <-> myo-inositol + phosphate  (intracellular)

248. MNXR37344_i, EC 3.1.3.25
   H2O + myo-inositol monophosphate <-> myo-inositol + phosphate  (intracellular)
   Genes: MetaCyc_GHU8_2915_MONOMER

249. MNXR22914_i, EC 1.1.1.1
   H(+) + NADH(2-) + 3-methylthiopropanal <-> 3-methylthiopropanol + NAD(+)  (intracellular)
   Genes: MetaCyc_GHU8_4301_MONOMER or MetaCyc_GHU8_4774_MONOMER or MetaCyc_GHU8_4884_MONOMER or MetaCyc_GHU8_659_MONOMER or MetaCyc_GHU8_818_MONOMER or MetaCyc_GHU8_1087_MONOMER or MetaCyc_GHU8_2150_MONOMER or MetaCyc_GHU8_2354_MONOMER

250. MNXR21331_i, EC 1.1.1.35
   H(+) + NADH(2-) + 4-hydroxybenzoyl-acetyl-CoA <-> 3-(4-hydroxyphenyl)-3-hydroxy-propionyl-CoA + NAD(+)  (intracellular)
   Genes: MetaCyc_GHU8_4961_MONOMER or MetaCyc_GHU8_5617_MONOMER or MetaCyc_GHU8_2770_MONOMER or MetaCyc_GHU8_3247_MONOMER

251. MNXR21330_i, EC 4.2.1.17
   H2O + 4-coumaroyl-CoA <-> 3-(4-hydroxyphenyl)-3-hydroxy-propionyl-CoA  (intracellular)
   Genes: MetaCyc_GHU8_3945_MONOMER or MetaCyc_GHU8_4962_MONOMER or MetaCyc_GHU8_6097_MONOMER or MetaCyc_GHU8_473_MONOMER or MetaCyc_GHU8_647_MONOMER or MetaCyc_GHU8_921_MONOMER or MetaCyc_GHU8_1065_MONOMER or MetaCyc_GHU8_1705_MONOMER or MetaCyc_GHU8_2480_MONOMER or MetaCyc_GHU8_2481_MONOMER

252. MNXR22890_i, EC 1.1.1.1
   H(+) + NADH(2-) + isobutyraldehyde <-> isobutanol + NAD(+)  (intracellular)
   Genes: MetaCyc_GHU8_4301_MONOMER or MetaCyc_GHU8_4774_MONOMER or MetaCyc_GHU8_4884_MONOMER or MetaCyc_GHU8_659_MONOMER or MetaCyc_GHU8_818_MONOMER or MetaCyc_GHU8_1087_MONOMER or MetaCyc_GHU8_2150_MONOMER or MetaCyc_GHU8_2354_MONOMER